Glycine, serine and threonine metabolism in Paracoccus denitrificans
Subsystem of Paracoccus_newNamespaces_cFBA (Riemer1818/cattlelyst_models_2021), a genome-scale metabolic model of Paracoccus denitrificans. It holds 31 reactions and 49 genes.
The model file names no subsystems; reactions are grouped by the subsystem or pathway that their identifiers have in BiGG, VMH, KEGG or MetaCyc, so a group may be only a fragment of its pathway.

reaction | equation | compartment | EC | gene rule | PMID
rxn00337[c0]: ATP:L-aspartate 4-phosphotransferase | ATP + L-Aspartate <-> ADP + 4-Phospho-L-aspartate | cytosol | 2.7.2.4 | fig|266.10.peg.819 | -
rxn01643[c0]: L-Aspartate-4-semialdehyde:NADP+ oxidoreductase (phosphorylating) | H+ + NADPH + 4-Phospho-L-aspartate -> Phosphate + NADP + L-Aspartate4-semialdehyde | cytosol | 1.2.1.11 | fig|266.10.peg.2539 or fig|266.10.peg.2539 | -
rxn01301[c0]: L-Homoserine:NAD+ oxidoreductase | NAD + L-Homoserine <-> H+ + NADH + L-Aspartate4-semialdehyde | cytosol | 1.1.1.3 | fig|266.10.peg.2848 or fig|266.10.peg.4486 or fig|266.10.peg.2848 or fig|266.10.peg.4486 | -
rxn01302[c0]: L-Homoserine:NADP+ oxidoreductase | NADP + L-Homoserine <-> H+ + NADPH + L-Aspartate4-semialdehyde | cytosol | 1.1.1.3 | fig|266.10.peg.2848 or fig|266.10.peg.4486 or fig|266.10.peg.2848 or fig|266.10.peg.4486 | -
rxn01102[c0]: ATP:(R)-glycerate 3-phosphotransferase | ATP + Glycerate <-> H+ + ADP + 3-Phosphoglycerate | cytosol | 2.7.1.31 | fig|266.10.peg.4969 or fig|266.10.peg.4383 or fig|266.10.peg.3613 or fig|266.10.peg.1803 | -
rxn01101[c0]: 3-Phospho-D-glycerate:NAD+ 2-oxidoreductase | NAD + 3-Phosphoglycerate <-> H+ + NADH + 3-Phosphonooxypyruvate | cytosol | 1.1.1.95 | fig|266.10.peg.2118 or fig|266.10.peg.767 or fig|266.10.peg.4970 or fig|266.10.peg.4440 or fig|266.10.peg.664 or fig|266.10.peg.3333 or fig|266.10.peg.3481 | -
rxn02914[c0]: 3-Phosphoserine:2-oxoglutarate aminotransferase | 2-Oxoglutarate + phosphoserine <-> L-Glutamate + 3-Phosphonooxypyruvate | cytosol | 2.6.1.52 | fig|266.10.peg.766 | -
rxn00433[c0]: Sarcosine:oxygen oxidoreductase (demethylating) | H2O + O2 + Sarcosine -> Glycine + H2O2 + Formaldehyde | cytosol | 1.5.3.1 | (fig|266.10.peg.3279 or fig|266.10.peg.1231) and (fig|266.10.peg.1227 or fig|266.10.peg.3277) | -
rxn00692[c0]: 5,10-Methylenetetrahydrofolate:glycine hydroxymethyltransferase | Glycine + H2O + 5-10-Methylenetetrahydrofolate <-> L-Serine + Tetrahydrofolate | cytosol | 2.1.2.1 | fig|266.10.peg.4420 | -
rxn00165[c0]: L-serine ammonia-lyase | L-Serine -> Pyruvate + NH3 | cytosol | 4.2.1.13, 4.3.1.17, 4.3.1.19 | fig|266.10.peg.980 and fig|266.10.peg.980 | -
rxn05909[c0]: L serine hydro lyase adding hydrogen sulfide L cysteine forming | H+ + L-Serine + H2S <-> H2O + L-Cysteine | cytosol | 4.2.1.22 | fig|266.10.peg.1931 | -
rxn01964[c0]: L serine hydro lyase adding 1 C indol 3 ylglycerol 3 phosphate L tryptophan and glyceraldehyde 3 phosphate forming | L-Serine + Indoleglycerol phosphate -> H2O + Glyceraldehyde3-phosphate + L-Tryptophan | cytosol | 4.2.1.20 | (fig|266.10.peg.3065 and fig|266.10.peg.3837) or fig|266.10.peg.3819 | -
rxn06600[c0]: S aminomethyldihydrolipoylprotein 6S tetrahydrofolate aminomethyltransferase ammonia forming | Tetrahydrofolate + S-Aminomethyldihydrolipoylprotein -> NH3 + 5-10-Methylenetetrahydrofolate + Dihydrolipolprotein | cytosol | 2.1.2.10 | (fig|266.10.peg.5127 and fig|266.10.peg.5126) or fig|266.10.peg.1998 | -
rxn06493[c0]: dihydrolipoylprotein:NAD+ oxidoreductase | NAD + Dihydrolipolprotein <-> H+ + NADH + Lipoylprotein | cytosol | 1.8.1.4 | fig|266.10.peg.4158 or (fig|266.10.peg.5126 and fig|266.10.peg.5125) or (unknown gene and fig|266.10.peg.5126 and unknown gene) | -
rxn06377[c0]: glycine lipoylprotein oxidoreductase decarboxylating and acceptor aminomethylating | H+ + Glycine + Lipoylprotein -> CO2 + S-Aminomethyldihydrolipoylprotein | cytosol | 1.4.4.2 | fig|266.10.peg.5125 | -
rxn00269[c0]: glycine oxygen oxidoreductase deaminating | Glycine + H2O + O2 -> NH3 + H2O2 + Glyoxalate | cytosol | 1.4.3.19, 1.4.3.2, 1.4.3.3 | fig|266.10.peg.2637 | -
rxn00404[c0]: L-Arginine:glycine amidinotransferase | Glycine + L-Arginine <-> Ornithine + Glycocyamine | cytosol | 2.1.4.1 | fig|266.10.peg.2384 | -
rxn00599[c0]: Succinyl-CoA:glycine C-succinyl-transferase(decarboxylating) | H+ + Glycine + Succinyl-CoA -> CoA + CO2 + 5-Aminolevulinate | cytosol | 2.3.1.37 | fig|266.10.peg.1526 | -
rxn00541[c0]: L threonine acetaldehyde lyase glycine forming | L-Threonine <-> Glycine + Acetaldehyde | cytosol | 4.1.2.5 | fig|266.10.peg.2862 | -
rxn01013[c0]: D-Glycerate:NADP+ 2-oxidoreductase | NADP + Glycerate <-> H+ + NADPH + Hydroxypyruvate | cytosol | 1.1.1.79, 1.1.1.81 | fig|266.10.peg.1404 or fig|266.10.peg.1404 | -
rxn01011[c0]: D Glycerate NAD plus 2 oxidoreductase | NAD + Glycerate <-> H+ + NADH + Hydroxypyruvate | cytosol | 1.1.1.26, 1.1.1.29, 1.1.1.81 | fig|266.10.peg.1404 or fig|266.10.peg.1404 or fig|266.10.peg.1404 | -
rxn00420[c0]: O phospho L serine phosphohydrolase | H2O + phosphoserine -> Phosphate + L-Serine | cytosol | 3.1.3.3 | fig|266.10.peg.765 | -
rxn12191[c0]: rxn12191 | NADP + Choline <-> H+ + NADPH + Betaine aldehyde | cytosol | 1.1.1.-, 1.1.1.1 | fig|266.10.peg.158 or fig|266.10.peg.5147 or fig|266.10.peg.3258 or fig|266.10.peg.2967 or fig|266.10.peg.3019 | -
rxn01867[c0]: p-cumic alcohol:NAD+ oxidoreductase | H2O + NAD + Betaine aldehyde -> 2 H+ + NADH + BET | cytosol | 1.2.1.8 | fig|266.10.peg.1450 | -
rxn02028[c0]: Trimethylaminoacetate:L-homosysteine S-methyltransferase | BET + Homocysteine -> L-Methionine + Dimethylglycine | cytosol | 2.1.1.5 | fig|266.10.peg.2026 | -
rxn01868[c0]: p-Cumic alcohol:NADP+ oxidoreductase | H2O + NADP + Betaine aldehyde -> 2 H+ + NADPH + BET | cytosol | 1.2.1.8 | fig|266.10.peg.1450 | -
rxn10770[c0]: choline dehydrogenase | NAD + Choline <-> H+ + NADH + Betaine aldehyde | cytosol | 1.1.1.1 | fig|266.10.peg.1451 or fig|266.10.peg.3258 or fig|266.10.peg.5147 or fig|266.10.peg.158 or fig|266.10.peg.3019 or fig|266.10.peg.2967 | -
rxn01069[c0]: O phospho L homoserine phosphate lyase adding waterL threonine forming | H2O + O-Phospho-L-homoserine -> Phosphate + L-Threonine | cytosol | 4.2.3.1, 4.2.99.2 | fig|266.10.peg.2224 | -
rxn00737[c0]: L threonine ammonia lyase 2 oxobutanoate forming | L-Threonine -> NH3 + 2-Oxobutyrate | cytosol | 4.3.1.19 | fig|266.10.peg.1246 | -
rxn00166[c0]: D-serine ammonia-lyase | D-Serine -> Pyruvate + NH3 | cytosol | 4.3.1.18 | fig|266.10.peg.1991 | -
rxn07465[c0]: L-2,4-diaminobutanoate carboxy-lyase | H+ + L-2,4-Diaminobutyrate <-> CO2 + 1,3-Propanediamine | cytosol | 4.1.1.86 | fig|266.10.peg.4076 | -

Genes: fig|266.10.peg.1450, fig|266.10.peg.980, fig|266.10.peg.4158, fig|266.10.peg.5126, fig|266.10.peg.5125, fig|266.10.peg.819, fig|266.10.peg.4969, fig|266.10.peg.4383, fig|266.10.peg.3613, fig|266.10.peg.1803, fig|266.10.peg.4420, fig|266.10.peg.2637, fig|266.10.peg.3279, fig|266.10.peg.1231, fig|266.10.peg.1227, fig|266.10.peg.3277, fig|266.10.peg.2848, fig|266.10.peg.4486, fig|266.10.peg.2539, fig|266.10.peg.1246, fig|266.10.peg.1404, fig|266.10.peg.2026, fig|266.10.peg.2384, fig|266.10.peg.765, fig|266.10.peg.158, fig|266.10.peg.5147, fig|266.10.peg.3258, fig|266.10.peg.2967, fig|266.10.peg.3019, fig|266.10.peg.2224, fig|266.10.peg.1931, fig|266.10.peg.1526, fig|266.10.peg.2118, fig|266.10.peg.767, fig|266.10.peg.4970, fig|266.10.peg.4440, fig|266.10.peg.664, fig|266.10.peg.3333, fig|266.10.peg.3481, fig|266.10.peg.5127, fig|266.10.peg.1998, fig|266.10.peg.1991, fig|266.10.peg.2862, fig|266.10.peg.4076, fig|266.10.peg.1451, fig|266.10.peg.3065, fig|266.10.peg.3837, fig|266.10.peg.3819, fig|266.10.peg.766